One subsystem of GCF_020709385.1 (pascalaldo/bigg_models_data), a genome-scale metabolic model of an organism or community that the file does not name: 13 reactions and 26 genes.
The model file names no subsystems; reactions are grouped by the subsystem or pathway that their identifiers have in BiGG, VMH, KEGG or MetaCyc, so a group may be only a fragment of its pathway.

1. Acetate kinase, EC 2.7.2.1, 2.7.2.15
   Acetate + ATP <-> Acetyl phosphate + ADP  (cytosol)
   Genes: CLOINNGCF_020709385_04820

2. Phosphotransacetylase, EC 2.3.1.8
   Acetyl-CoA + Phosphate <-> Acetyl phosphate + Coenzyme A  (cytosol)
   Genes: CLOINNGCF_020709385_00100

3. Lactate racemase, EC 5.1.2.1
   L-Lactate <-> D-Lactate  (cytosol)
   Genes: CLOINNGCF_020709385_03680

4. D-lactate dehydrogenase, EC 1.1.1.28
   D-Lactate + Nicotinamide adenine dinucleotide <-> H+ + Nicotinamide adenine dinucleotide - reduced + Pyruvate  (cytosol)
   Genes: CLOINNGCF_020709385_08570 or CLOINNGCF_020709385_18725

5. Pyruvate formate lyase, EC 2.3.1.54
   Coenzyme A + Pyruvate -> Acetyl-CoA + Formate  (cytosol)
   Genes: CLOINNGCF_020709385_09035 or CLOINNGCF_020709385_21210 or CLOINNGCF_020709385_21215 or (CLOINNGCF_020709385_02945 and CLOINNGCF_020709385_17465) or (CLOINNGCF_020709385_05910 and CLOINNGCF_020709385_09030) or (CLOINNGCF_020709385_09030 and CLOINNGCF_020709385_17470) or (CLOINNGCF_020709385_09510 and CLOINNGCF_020709385_09515)

6. Acetaldehyde dehydrogenase (acetylating), EC 1.2.1.10
   Acetaldehyde + Coenzyme A + Nicotinamide adenine dinucleotide <-> Acetyl-CoA + H+ + Nicotinamide adenine dinucleotide - reduced  (cytosol)
   Genes: CLOINNGCF_020709385_00915 or CLOINNGCF_020709385_14520

7. Sodium transport out via ABC system, EC 3.6.3.15, 3.6.3.7
   ATP [cytosol] + H2O [cytosol] + Sodium [cytosol] -> ADP [cytosol] + H+ [cytosol] + Sodium [extracellular space] + Phosphate [cytosol]
   Genes: CLOINNGCF_020709385_21625 or (CLOINNGCF_020709385_09155 and CLOINNGCF_020709385_09160 and CLOINNGCF_020709385_09165)

8. Oxaloacetate decarboxylase, EC 1.1.1.38, 1.1.1.40, 4.1.1.3
   H+ + Oxaloacetate -> CO2 + Pyruvate  (cytosol)
   Genes: CLOINNGCF_020709385_19365

9. PANO
   H2O + Methylglyoxal + Nicotinamide adenine dinucleotide -> 2 H+ + Nicotinamide adenine dinucleotide - reduced + Pyruvate  (cytosol)
   Genes: CLOINNGCF_020709385_06470

10. Alcohol dehydrogenase  reverse rxn  acetaldehyde   ethanol, EC 1.1.1.1, 1.1.1.71
   Acetaldehyde + H+ + Nicotinamide adenine dinucleotide - reduced <-> Ethanol + Nicotinamide adenine dinucleotide  (cytosol)
   Genes: CLOINNGCF_020709385_00915

11. Alcohol dehydrogenase (ethanol), EC 1.1.1.1, 1.1.1.71
   Ethanol + Nicotinamide adenine dinucleotide <-> Acetaldehyde + H+ + Nicotinamide adenine dinucleotide - reduced  (cytosol)
   Genes: CLOINNGCF_020709385_14520

12. MLG
   Reduced glutathione + H+ + Methylglyoxal -> S-lactoyl-glutathione  (cytosol)
   Genes: CLOINNGCF_020709385_07690 or CLOINNGCF_020709385_17065

13. SLGH
   H2O + S-lactoyl-glutathione -> Reduced glutathione + 2 H+ + D-Lactate  (cytosol)
   Genes: CLOINNGCF_020709385_17905

Subsystem: Pyruvate metabolism